One subsystem of SRR9206389.asm1 (Gibbons-Lab/2021_microbiome_course_data), a genome-scale metabolic model of an organism or community that the file does not name: 3 reactions and 2 genes.
The model file names no subsystems; reactions are grouped by the subsystem or pathway that their identifiers have in BiGG, VMH, KEGG or MetaCyc, so a group may be only a fragment of its pathway.

1. Pyridoxamine-pyruvic transaminase
   Pyridoxamine + Pyruvate <=> L-Alanine + Pyridoxal  (cytosol)

2. Pyridoxine:NADP+ 4-oxidoreductase, EC 1.1.1.65
   H+ + NADPH + Pyridoxal => NADP+ + Pyridoxine  (cytosol)
   Genes: k141_90_136

3. Pyridoxine oxidase, EC 1.1.3.12, 1.4.3.5
   O2 + Pyridoxine => Hydrogen peroxide + Pyridoxal  (cytosol)
   Genes: k141_33_69

Subsystem: Vitamin B6 metabolism